Frigoribacterium sp. Leaf164 (dtriadis/ModelSEEDpy): Glutathione metabolism
Organism: Frigoribacterium sp. Leaf164
3 reactions and 3 genes.
The model file names no subsystems; reactions are grouped by the subsystem or pathway that their identifiers have in BiGG, VMH, KEGG or MetaCyc, so a group may be only a fragment of its pathway.

1. Glutathione:hydrogen-peroxide oxidoreductase, EC 1.11.1.9
   H2O2 + 2 GSH -> 2 H2O + Oxidized glutathione  (cytosol)
   Genes: ASF82_RS14645

2. glutathione gamma-glutamylaminopeptidase, EC 2.3.2.2, 3.4.19.13
   H2O + GSH <-> L-Glutamate + Cys-Gly  (cytosol)
   Genes: ASF82_RS09810

3. L-cysteinylglycine dipeptidase, EC 3.4.11.1, 3.4.11.2, 3.4.11.23
   H2O + Cys-Gly <-> Glycine + L-Cysteine  (cytosol)
   Genes: ASF82_RS05690